R GROUP SYNTHESIS in an organism or community that the file does not name
Subsystem of iCHO3K_cho_generic (LewisLabUCSD/iCHO3K), a genome-scale metabolic model of an organism or community that the file does not name. It holds 50 reactions.

1. R group artificial flux (C16:1) (ARTFR12)
   FADH2 [mitochondrion] + hexadec-2-enoyl-CoA [cytosol] -> FAD [mitochondrion] + R group 1 Coenzyme A [cytosol]

2. R total flux 3 position (RTOT_3)
   R group 1 Coenzyme A + r group 2 coenzyme a -> 2 rtotal3coa c  (cytosol)

3. R group coenzyme a ligase (ARTCOAL3)
   h2o + rtotal3coa c -> H+ + CoA + r total 3 position  (cytosol)

4. R group to palmitate conversion (ARTPLM3)
   rtotal3coa c <-> palmitoyl-coa (n-c16:0coa)  (cytosol)

5. R group artificial flux (ARTFR11)
   palmitoyl-coa (n-c16:0coa) -> R group 1 Coenzyme A  (cytosol)

6. R total flux (RTOT1)
   R group 1 Coenzyme A -> rtotalcoa c  (cytosol)

7. R group coenzyme a ligase (ARTCOAL1)
   h2o + rtotalcoa c -> H+ + CoA + rtotal c  (cytosol)

8. R group to palmitate conversion (ARTPLM1)
   rtotalcoa c <-> palmitoyl-coa (n-c16:0coa)  (cytosol)

9. R group to palmitate conversion (ARTPLM2)
   rtotal2coa c <-> palmitoyl-coa (n-c16:0coa)  (cytosol)

10. R group artificial flux (ARTFR13)
   tetradecanoyl-coa (n-c14:0coa) [cytosol] -> 0.125 CoA [mitochondrion] + 0.875 R group 1 Coenzyme A [cytosol]

11. R group artificial flux (C18:3, n-3) (ARTFR202)
   0.125 CoA [mitochondrion] + H+ [mitochondrion] + NADPH [mitochondrion] + 2 FADH2 [mitochondrion] + (9Z,12Z,15Z-Octadecatrienoyl) coenzyme A [cytosol] -> NADP+ [mitochondrion] + 2 FAD [mitochondrion] + 1.125 r group 2 coenzyme a [cytosol]

12. R total flux 2 position (RTOT_2)
   r group 2 coenzyme a + r4coa_cho -> 2 rtotal2coa c  (cytosol)

13. R group coenzyme a ligase (ARTCOAL2)
   h2o + rtotal2coa c -> H+ + CoA + r total 2 position  (cytosol)

14. R total flux (RTOT2)
   r group 2 coenzyme a -> rtotalcoa c  (cytosol)

15. R group artificial flux (ARTFR203)
   0.125 CoA [mitochondrion] + H+ [mitochondrion] + NADPH [mitochondrion] + 2 FADH2 [mitochondrion] + gamma-linolenoyl-coa [cytosol] -> NADP+ [mitochondrion] + 2 FAD [mitochondrion] + 1.125 r group 2 coenzyme a [cytosol]

16. R group artificial flux (ARTFR204)
   0.125 CoA [mitochondrion] + 2 H+ [mitochondrion] + 2 NADPH [mitochondrion] + 2 FADH2 [mitochondrion] + stearidonyl coenzyme a [cytosol] -> 2 NADP+ [mitochondrion] + 2 FAD [mitochondrion] + 1.125 r group 2 coenzyme a [cytosol]

17. R group artificial flux (ARTFR205)
   0.25 CoA [mitochondrion] + H+ [mitochondrion] + NADPH [mitochondrion] + 2 FADH2 [mitochondrion] + dihomo-gamma-linolenyl coenzyme a [cytosol] -> NADP+ [mitochondrion] + 2 FAD [mitochondrion] + 1.25 r group 2 coenzyme a [cytosol]

18. R group artificial flux (ARTFR206)
   0.25 CoA [mitochondrion] + 2 H+ [mitochondrion] + 2 NADPH [mitochondrion] + 2 FADH2 [mitochondrion] + c20:4-coa [cytosol] -> 2 NADP+ [mitochondrion] + 2 FAD [mitochondrion] + 1.25 r group 2 coenzyme a [cytosol]

19. R group artificial flux (ARTFR207)
   0.25 CoA [mitochondrion] + arachidyl coenzyme a [cytosol] -> 1.25 r group 2 coenzyme a [cytosol]

20. R group artificial flux (ARTFR208)
   0.25 CoA [mitochondrion] + 2 H+ [mitochondrion] + 2 NADPH [mitochondrion] + 3 FADH2 [mitochondrion] + timnodonyl coenzyme a [cytosol] -> 2 NADP+ [mitochondrion] + 3 FAD [mitochondrion] + 1.25 r group 2 coenzyme a [cytosol]

21. R group artificial flux (ARTFR209)
   0.375 CoA [mitochondrion] + 2 H+ [mitochondrion] + 2 NADPH [mitochondrion] + 2 FADH2 [mitochondrion] + adrenyl coenzyme a [cytosol] -> 2 NADP+ [mitochondrion] + 2 FAD [mitochondrion] + 1.375 r group 2 coenzyme a [cytosol]

22. R group artificial flux (ARTFR210)
   0.125 CoA [mitochondrion] + H+ [mitochondrion] + NADPH [mitochondrion] + FADH2 [mitochondrion] + linoleic coenzyme a [cytosol] -> NADP+ [mitochondrion] + FAD [mitochondrion] + 1.125 r group 2 coenzyme a [cytosol]

23. R group artificial flux (ARTFR211)
   0.375 CoA [mitochondrion] + 2 H+ [mitochondrion] + 2 NADPH [mitochondrion] + 3 FADH2 [mitochondrion] + clupanodonyl coa [cytosol] -> 2 NADP+ [mitochondrion] + 3 FAD [mitochondrion] + 1.375 r group 2 coenzyme a [cytosol]

24. R group artificial flux (ARTFR212)
   0.375 CoA [mitochondrion] + 2 H+ [mitochondrion] + 2 NADPH [mitochondrion] + 3 FADH2 [mitochondrion] + docosa-4,7,10,13,16-pentaenoyl coenzyme a [cytosol] -> 2 NADP+ [mitochondrion] + 3 FAD [mitochondrion] + 1.375 r group 2 coenzyme a [cytosol]

25. R group artificial flux (ARTFR213)
   0.375 CoA [mitochondrion] + 3 H+ [mitochondrion] + 3 NADPH [mitochondrion] + 3 FADH2 [mitochondrion] + cervonyl coenzyme a [cytosol] -> 3 NADP+ [mitochondrion] + 3 FAD [mitochondrion] + 1.375 r group 2 coenzyme a [cytosol]

26. R group artificial flux (ARTFR31)
   0.125 CoA [mitochondrion] + stearoyl-coa (n-c18:0coa) [cytosol] -> 1.125 r3coa_cho [cytosol]

27. R total flux (RTOT3)
   r3coa_cho -> rtotalcoa c  (cytosol)

28. R group artificial flux (ARTFR32)
   0.125 CoA [mitochondrion] + FADH2 [mitochondrion] + octadecenoyl-coa (n-c18:1coa) [cytosol] -> FAD [mitochondrion] + 1.125 r3coa_cho [cytosol]

29. R group artificial flux (ARTFR33)
   0.125 CoA [mitochondrion] + FADH2 [mitochondrion] + cis-vaccenoyl CoA [cytosol] -> FAD [mitochondrion] + 1.125 r3coa_cho [cytosol]

30. R group artificial flux (ARTFR34)
   0.125 CoA [mitochondrion] + 2 FADH2 [mitochondrion] + 6Z,9Z-octadecadienoyl-CoA [cytosol] -> 2 FAD [mitochondrion] + 1.125 r3coa_cho [cytosol]

31. R group artificial flux (ARTFR41)
   FADH2 [mitochondrion] + hexadec-2-enoyl-CoA [cytosol] -> FAD [mitochondrion] + r4coa_cho [cytosol]

32. R total flux (RTOT4)
   r4coa_cho -> rtotalcoa c  (cytosol)

33. R group artificial flux (ARTFR42)
   0.125 CoA [mitochondrion] + FADH2 [mitochondrion] + octadecenoyl-coa (n-c18:1coa) [cytosol] -> FAD [mitochondrion] + 1.125 r4coa_cho [cytosol]

34. R group artificial flux (ARTFR43)
   0.125 CoA [mitochondrion] + FADH2 [mitochondrion] + cis-vaccenoyl CoA [cytosol] -> FAD [mitochondrion] + 1.125 r4coa_cho [cytosol]

35. R group artificial flux (ARTFR44)
   0.125 CoA [mitochondrion] + 2 FADH2 [mitochondrion] + 6Z,9Z-octadecadienoyl-CoA [cytosol] -> 2 FAD [mitochondrion] + 1.125 r4coa_cho [cytosol]

36. R group artificial flux (ARTFR45)
   0.5 CoA [mitochondrion] + FADH2 [mitochondrion] + nervonyl coenzyme a [cytosol] -> FAD [mitochondrion] + 1.5 r4coa_cho [cytosol]

37. R group artificial flux (ARTFR46)
   0.125 CoA [mitochondrion] + FADH2 [mitochondrion] + trans-octadec-2-enoyl-coa [cytosol] -> FAD [mitochondrion] + 1.125 r4coa_cho [cytosol]

38. R group artificial flux (ARTFR51)
   0.5 CoA [mitochondrion] + Lignoceroyl coenzyme A [cytosol] -> 1.5 r5coa_cho [cytosol]

39. R total flux (RTOT5)
   r5coa_cho -> rtotalcoa c  (cytosol)

40. R group artificial flux (ARTFR52)
   0.625 CoA [mitochondrion] + hexacosanoyl coa n c260coa c47h82n7o17p3s [cytosol] -> 1.625 r5coa_cho [cytosol]

41. R group artificial flux (ARTFR53)
   0.25 CoA [mitochondrion] + 2 H+ [mitochondrion] + 2 NADPH [mitochondrion] + 2 FADH2 [mitochondrion] + eicosatetranoyl coenzyme a [cytosol] -> 2 NADP+ [mitochondrion] + 2 FAD [mitochondrion] + 1.25 r5coa_cho [cytosol]

42. R group artificial flux (ARTFR54)
   0.5 CoA [mitochondrion] + 2 H+ [mitochondrion] + 2 NADPH [mitochondrion] + 3 FADH2 [mitochondrion] + tetracosapentaenoyl coenzyme a, n-6 [cytosol] -> 2 NADP+ [mitochondrion] + 3 FAD [mitochondrion] + 1.5 r5coa_cho [cytosol]

43. R group artificial flux (ARTFR55)
   0.5 CoA [mitochondrion] + 2 H+ [mitochondrion] + 2 NADPH [mitochondrion] + 3 FADH2 [mitochondrion] + tetracosapentaenoyl coenzyme a, n-3 [cytosol] -> 2 NADP+ [mitochondrion] + 3 FAD [mitochondrion] + 1.5 r5coa_cho [cytosol]

44. R group artificial flux (ARTFR56)
   0.5 CoA [mitochondrion] + 2 H+ [mitochondrion] + 2 NADPH [mitochondrion] + 2 FADH2 [mitochondrion] + tetracosatetraenoyl coenzyme a [cytosol] -> 2 NADP+ [mitochondrion] + 2 FAD [mitochondrion] + 1.5 r5coa_cho [cytosol]

45. R group artificial flux (ARTFR57)
   0.5 CoA [mitochondrion] + 3 H+ [mitochondrion] + 3 NADPH [mitochondrion] + 3 FADH2 [mitochondrion] + tetracosahexaenoyl coenzyme a [cytosol] -> 3 NADP+ [mitochondrion] + 3 FAD [mitochondrion] + 1.5 r5coa_cho [cytosol]

46. R group artificial flux (ARTFR61)
   FADH2 [mitochondrion] + trans-hexadec-2-enoyl-coa [cytosol] -> FAD [mitochondrion] + r6coa_cho [cytosol]

47. R total flux (RTOT6)
   r6coa_cho -> rtotalcoa c  (cytosol)

48. R group to palmitate conversion (ARTPLM1m)
   rtotalcoa <-> palmitoyl-coa (n-c16:0coa)  (mitochondrion)

49. R group to palmitate conversion (ARTPLM2m)
   rtotal2coa <-> palmitoyl-coa (n-c16:0coa)  (mitochondrion)

50. R group to palmitate conversion (ARTPLM3m)
   rtotal3coa c <-> palmitoyl-coa (n-c16:0coa)  (mitochondrion)